Ubiquinone and other terpenoid-quinone biosynthesis in Methylobacterium radiotolerans (strain ATCC 27329 / DSM 1819 / JCM 2831)
Subsystem of Path2Models BMID000000140767, a genome-scale metabolic model of Methylobacterium radiotolerans (strain ATCC 27329 / DSM 1819 / JCM 2831). It holds 22 reactions and 17 genes.
The model assigns no subsystems; reactions are grouped by the KEGG pathway of their KEGG reaction, so a group may be only a fragment of its pathway. Arrows are two-way because the pipeline did not curate directions.

1. S-adenosyl-L-methionine:3-(all-trans-octaprenyl)benzene-1,2-diol 2-O-methyltransferase, EC 2.1.1.222, 2.1.1.64
   H(+) + 2-methoxy-6-(all-trans-octaprenyl)phenol + S-adenosyl-L-homocysteine <=> S-adenosyl-L-methionine + 3-(all-trans-octaprenyl)benzene-1,2-diol  (intracellular)
   Genes: ubiG [Mrad2831_0134] or MetaCyc_GJB5_6291_MONOMER
   KEGG R04988

2. R04987, EC 1.14.13.-
   3-(all-trans-octaprenyl)benzene-1,2-diol + H2O + NADP(+) <=> H(+) + 2-octaprenylphenol + dioxygen + NADPH  (intracellular)
   Genes: ubiB [Mrad2831_2671] or MRAD2831_RS48920 [Mrad2831_3415] or MetaCyc_GJB5_2704_MONOMER
   KEGG R04987

3. 3-octaprenyl-4-hydroxybenzoate carboxy-lyase, EC 4.1.1.-
   H(+) + 4-hydroxy-3-octaprenylbenzoate <=> CO(2) + 2-octaprenylphenol  (intracellular)
   Genes: MRAD2831_RS55395 [Mrad2831_4730] or MetaCyc_GJB5_4788_MONOMER or MetaCyc_GJB5_4790_MONOMER
   KEGG R04986

4. 4-hydroxy-3-polyprenylbenzoate carboxy-lyase, EC 4.1.1.-
   H(+) + 4-Hydroxy-3-polyprenylbenzoate <=> CO(2) + 2-Polyprenylphenol  (intracellular)
   Genes: MRAD2831_RS55395 [Mrad2831_4730]
   KEGG R04985

5. 2-polyprenylphenol,NADPH:oxygen oxidoreductase (6-hydroxylating)
   H2O + NADP(+) + 2-Polyprenyl-6-hydroxyphenol <=> H(+) + dioxygen + 2-Polyprenylphenol + NADPH  (intracellular)
   Genes: ubiB [Mrad2831_2671] or MRAD2831_RS48920 [Mrad2831_3415]
   KEGG R08768

6. R08773, EC 1.14.13.-
   H2O + 2-Polyprenyl-6-methoxy-1,4-benzoquinone <=> dioxygen + 2-Polyprenyl-6-methoxyphenol  (intracellular)
   Genes: MRAD2831_RS40200 [Mrad2831_1660] or MRAD2831_RS49990 [Mrad2831_3629]
   KEGG R08773

7. S-adenosyl-L-methionine:3-polyprenylcatechol 1-O-methyltransferase, EC 2.1.1.222
   H(+) + S-adenosyl-L-homocysteine + 2-Polyprenyl-6-methoxyphenol <=> S-adenosyl-L-methionine + 2-Polyprenyl-6-hydroxyphenol  (intracellular)
   Genes: ubiG [Mrad2831_0134]
   KEGG R08769

8. R08781, EC 2.1.1.114, 2.1.1.64
   S-adenosyl-L-homocysteine + Ubiquinone <=> S-adenosyl-L-methionine + 2-Polyprenyl-3-methyl-5-hydroxy-6-methoxy-1,4-benzoquinone  (intracellular)
   Genes: ubiG [Mrad2831_0134]
   KEGG R08781

9. R05614, EC 2.1.1.64
   H(+) + S-adenosyl-L-homocysteine + Ubiquinone-8 <=> S-adenosyl-L-methionine + 5-hydroxy-6-methoxy-3-methyl-2-octaprenyl-1,4-benzoquinone  (intracellular)
   Genes: ubiG [Mrad2831_0134]
   KEGG R05614

10. R06859, EC 2.1.1.163
   H(+) + Phylloquinone + S-adenosyl-L-homocysteine <=> S-adenosyl-L-methionine + demethylphylloquinone  (intracellular)
   Genes: ubiE [Mrad2831_2670]
   KEGG R06859

11. S-adenosyl-L-methione:demethylmenaquinone methyltransferase, EC 2.1.1.163
   H(+) + S-adenosyl-L-homocysteine + Menaquinone <=> S-adenosyl-L-methionine + 2-Demethylmenaquinone  (intracellular)
   Genes: ubiE [Mrad2831_2670]
   KEGG R04993

12. R08774, EC 2.1.1.201
   S-adenosyl-L-homocysteine + 2-Polyprenyl-3-methyl-6-methoxy-1,4-benzoquinone <=> S-adenosyl-L-methionine + 2-Polyprenyl-6-methoxy-1,4-benzoquinone  (intracellular)
   Genes: ubiE [Mrad2831_2670]
   KEGG R08774

13. methyltransferase, EC 2.1.1.163, 2.1.1.201
   H(+) + S-adenosyl-L-homocysteine + 2-Octaprenyl-3-methyl-6-methoxy-1,4-benzoquinone <=> S-adenosyl-L-methionine + 6-methoxy-2-octaprenyl-1,4-benzoquinone  (intracellular)
   Genes: ubiE [Mrad2831_2670]
   KEGG R04990

14. R04989, EC 1.14.13.-
   2-methoxy-6-(all-trans-octaprenyl)phenol + dioxygen + NADPH <=> 6-methoxy-2-octaprenyl-1,4-benzoquinone + H2O + NADP(+)  (intracellular)
   Genes: MRAD2831_RS40200 [Mrad2831_1660] or MRAD2831_RS49990 [Mrad2831_3629]
   KEGG R04989

15. 4-Hydroxyphenylpyruvate:oxygen oxidoreductase (hydroxylating,decarboxylating), EC 1.13.11.27
   CO(2) + homogentisate <=> 3-(4-hydroxyphenyl)pyruvate + dioxygen  (intracellular)
   KEGG R02521

16. L-tyrosine:2-oxoglutarate aminotransferase, EC 2.6.1.1, 2.6.1.5, 2.6.1.57, 2.6.1.9
   2-oxoglutarate + L-tyrosine zwitterion <=> 3-(4-hydroxyphenyl)pyruvate + L-glutamate  (intracellular)
   Genes: MRAD2831_RS40850 [Mrad2831_1791] or MRAD2831_RS41265 [Mrad2831_1875] or MRAD2831_RS48865 [Mrad2831_3404] or MetaCyc_GJB5_3442_MONOMER
   KEGG R00734

17. NADH:menaquinone oxidoreductase, EC 1.6.5.2
   H(+) + NADH(2-) + Menaquinone <=> NAD(+) + Menaquinol  (intracellular)
   Genes: MRAD2831_RS37420 [Mrad2831_1088]
   KEGG R02964

18. NADH:phylloquinone oxidoreductase, EC 1.6.5.2
   H(+) + NADH(2-) + Phylloquinone <=> phyllohydroquinone + NAD(+)  (intracellular)
   Genes: MRAD2831_RS37420 [Mrad2831_1088]
   KEGG R03816

19. Polyisopentenylpyrolinate:4-hydroxybenzoate nonaprenyltransferase, EC 2.5.1.-, 2.5.1.39
   H(+) + diphosphate(3-) + 4-Hydroxy-3-polyprenylbenzoate <=> 4-hydroxybenzoate + all-trans-Polyprenyl diphosphate  (intracellular)
   Genes: ubiA [Mrad2831_5382]
   KEGG R05000

20. all-trans-octaprenyl-diphosphate:4-hydroxybenzoate 3-octaprenyltransferase, EC 2.5.1.-, 2.5.1.39
   4-hydroxybenzoate + all-trans-Octaprenyl diphosphate <=> diphosphate(3-) + 4-hydroxy-3-octaprenylbenzoate  (intracellular)
   Genes: ubiA [Mrad2831_5382]
   KEGG R05615

21. solanesyl-diphosphate:4-hydroxybenzoate nonaprenyltransferase, EC 2.5.1.39
   H(+) + diphosphate(3-) + nonaprenyl-4-hydroxybenzoate <=> 4-hydroxybenzoate + Solanesyl diphosphate  (intracellular)
   KEGG R07273

22. R05616, EC 2.5.1.-, 2.5.1.39
   all-trans-Hexaprenyl diphosphate + 4-hydroxybenzoate <=> diphosphate(3-) + 3-hexaprenyl-4-hydroxybenzoate  (intracellular)
   KEGG R05616